MetaCyc:glyoxylate cycle in an organism or community that the file does not name
Subsystem of Model Exported from COBRA Toolbox (emilpaulitz/PCM), a genome-scale metabolic model of an organism or community that the file does not name. It holds 3 reactions and 8 genes.

reaction | equation | compartment | EC | gene rule | PMID
R00342: (S)-malate:NAD+ oxidoreductase | Nicotinamide adenine dinucleotide + Malate ⇌ Nicotinamide adenine dinucleotide - reduced + Oxaloacetate + H+, proton | chloroplast | 1.1.1.37 | LOC117842850 or LOC117848209 or LOC117860179 | -
R00351: acetyl-CoA:oxaloacetate C-acetyltransferase (thioester-hydrolysing) | H2O, water + [FA0705] CoA 2:0 [Acetyl coenzyme A] + Oxaloacetate → Coenzyme A + H+, proton + Citrate | chloroplast | 2.3.3.1, 2.3.3.3, 2.3.3.5, 2.3.3.16 | lcl_NC_048263.1_prot_XP_034601673.1_602 or lcl_NC_048263.1_prot_XP_034601681.1_603 | -
R01325: citrate hydro-lyase (cis-aconitate-forming) | Citrate ⇌ H2O, water + cis-Aconitate | chloroplast | 4.2.1.3 | LOC117838259 or lcl_NC_048268.1_prot_XP_034599715.1_452 or lcl_NC_048271.1_prot_XP_034574104.1_6239 | -

Genes: LOC117842850, LOC117848209, LOC117860179, lcl_NC_048263.1_prot_XP_034601673.1_602, lcl_NC_048263.1_prot_XP_034601681.1_603, LOC117838259, lcl_NC_048268.1_prot_XP_034599715.1_452, lcl_NC_048271.1_prot_XP_034574104.1_6239